Pathway: 2-Oxocarboxylic acid metabolism - Chlamydia trachomatis L2/434/Bu(i)
KEGG pathway ctli01210
Organism: Chlamydia trachomatis L2/434/Bu(i) (Prokaryotes > Bacteria > Chlamydiota > Chlamydia)
Projected from a reference pathway through KEGG orthologs, so not all of it need apply to this organism.
Only part of this genome's gene assignments is listed here.
Class: Pathway map

[Reactions]
L-Aspartate => 4-Phospho-L-aspartate. ATP + L-Aspartate <=> ADP + 4-Phospho-L-aspartate (R00480, EC 2.7.2.4). Catalysed by aspartate kinase: CTLINITIAL_03220.
4-Phospho-L-aspartate => L-Aspartate 4-semialdehyde. L-Aspartate 4-semialdehyde + Orthophosphate + NADP+ <=> 4-Phospho-L-aspartate + NADPH + H+ (R02291, EC 1.2.1.11). Catalysed by aspartate-semialdehyde dehydrogenase: CTLINITIAL_03225.
Links 2-Oxoglutarate + L-Phenylalanine and L-Glutamate + Phenylpyruvate. L-Phenylalanine + 2-Oxoglutarate <=> Phenylpyruvate + L-Glutamate (R00694, EC 2.6.1.1). Catalysed by aspartate aminotransferase: CTLINITIAL_00025.
Links 2-Oxoglutarate + L-Tyrosine and L-Glutamate + 3-(4-Hydroxyphenyl)pyruvate. L-Tyrosine + 2-Oxoglutarate <=> 3-(4-Hydroxyphenyl)pyruvate + L-Glutamate (R00734, EC 2.6.1.1). Catalysed by aspartate aminotransferase: CTLINITIAL_00025.
2-Oxoglutarate => Succinyl-CoA. 2-Oxoglutarate + CoA + NAD+ <=> Succinyl-CoA + CO2 + NADH + H+ (R08549, EC 1.2.1.105). Catalysed by 2-oxoglutarate dehydrogenase E1 component: CTLINITIAL_01640; dihydrolipoyl dehydrogenase: CTLINITIAL_04270; 2-oxoglutarate dehydrogenase E2 component (dihydrolipoamide succinyltransferase): CTLINITIAL_01645, CTLINITIAL_03415.
2-Oxoadipate => Glutaryl-CoA. 2-Oxoadipate + CoA + NAD+ <=> Glutaryl-CoA + CO2 + NADH + H+ (R01933, EC 1.2.1.-). Catalysed by dihydrolipoyl dehydrogenase: CTLINITIAL_04270; 2-oxoglutarate dehydrogenase E2 component (dihydrolipoamide succinyltransferase): CTLINITIAL_01645, CTLINITIAL_03415.
Pyruvate => Acetyl-CoA. Pyruvate + CoA + NAD+ <=> Acetyl-CoA + CO2 + NADH + H+ (R00209, EC 1.2.1.104). Catalysed by pyruvate dehydrogenase E1 component subunit alpha: CTLINITIAL_02605; pyruvate dehydrogenase E1 component subunit beta: CTLINITIAL_02610; dihydrolipoyl dehydrogenase: CTLINITIAL_04270; pyruvate dehydrogenase E2 component (dihydrolipoyllysine-residue acetyltransferase): CTLINITIAL_02615.
3-Methyl-2-oxobutanoic acid => 2-Methylpropanoyl-CoA. 3-Methyl-2-oxobutanoic acid + CoA + NAD+ <=> 2-Methylpropanoyl-CoA + CO2 + NADH + H+ (R01210, EC 1.2.1.25). Catalysed by dihydrolipoyl dehydrogenase: CTLINITIAL_04270; 2-oxoisovalerate dehydrogenase E1 component: CTLINITIAL_03100.
(S)-3-Methyl-2-oxopentanoic acid => (S)-2-Methylbutanoyl-CoA. (S)-3-Methyl-2-oxopentanoic acid + CoA + NAD+ <=> (S)-2-Methylbutanoyl-CoA + CO2 + NADH + H+ (R03171, EC 1.2.1.25). Catalysed by dihydrolipoyl dehydrogenase: CTLINITIAL_04270; 2-oxoisovalerate dehydrogenase E1 component: CTLINITIAL_03100.
Oxaloacetate <=> L-Aspartate. L-Aspartate + 2-Oxoglutarate <=> Oxaloacetate + L-Glutamate (R00355, EC 2.6.1.1). Catalysed by aspartate aminotransferase: CTLINITIAL_00025.
4-Methyl-2-oxopentanoate => 3-Methylbutanoyl-CoA. 4-Methyl-2-oxopentanoate + CoA + NAD+ <=> 3-Methylbutanoyl-CoA + CO2 + NADH + H+ (R01651, EC 1.2.1.25). Catalysed by dihydrolipoyl dehydrogenase: CTLINITIAL_04270; 2-oxoisovalerate dehydrogenase E1 component: CTLINITIAL_03100.

[Modules complete in this genome]
Pyruvate oxidation, pyruvate => acetyl-CoA (M00307)
